AGORA2 Streptococcus agalactiae FSL F2 338: Miscellaneous
Organism: Streptococcus agalactiae FSL F2 338
8 reactions and 11 genes.

- L-arginine + Glyceraldehyde 3-phosphate <=> H+ + L-N2-(2-Carboxyethyl)arginine + phosphate in the cytosol. D-Glyceraldehyde 3-phosphate phosphatase, encoded by SAG0045_RS0107010 or WP_001226237.1 or WP_000357880.1 or SAG0045_RS0106895.
- CO2 + H2O <=> H+ + Bicarbonate in the cytosol. Carboxylic Acid Dissociation (EC 4.2.1.1), encoded by SAG0045_RS0101710 or (QOR44_RS00825 or QOR44_RS02155).
- 2-Hydroxymethylnaphthalene + NAD+ <=> 2-Naphthaldehyde + H+ + NADH in the cytosol. alcohol:NAD+ oxidoreductase, encoded by SAG0045_RS0106040 or QOR44_RS07990 or SAG0045_RS0106045.
- 1-Hydroxymethylnaphthalene + NAD+ <=> 1-Naphthaldehyde + H+ + NADH in the cytosol. alcohol:NAD+ oxidoreductase, encoded by SAG0045_RS0106040 or SAG0045_RS0106045 or QOR44_RS07990.
- Primary alcohol + NAD+ <=> Aldehyde + H+ + NADH in the cytosol. primary_alcohol:NAD+ oxidoreductase, encoded by SAG0045_RS0106045 or QOR44_RS07990 or SAG0045_RS0106040.
- Secondary alcohol + NAD+ <=> H+ + Ketone + NADH in the cytosol. Secondary_alcohol:NAD+ oxidoreductase, encoded by QOR44_RS07990 or SAG0045_RS0106045 or SAG0045_RS0106040.
- D-tagatofuranose 6-phosphate(2-) + CTP <=> D-tagatofuranose 1,6-bisphosphate(4-) + CDP + H+ in the cytosol. CTP:D-Tagatose 6-Phosphate 1-Phosphotransferase, encoded by SAG0045_RS0107560.
- D-tagatofuranose 6-phosphate(2-) + ITP(3-) <=> D-tagatofuranose 1,6-bisphosphate(4-) + H+ + IDP(3-) in the cytosol. ITP:D-Tagatose 6-Phosphate 1-Phosphotransferase, encoded by SAG0045_RS0107560.

Genes: SAG0045_RS0107010, WP_001226237.1, WP_000357880.1, SAG0045_RS0106895, SAG0045_RS0101710, QOR44_RS00825, QOR44_RS02155, SAG0045_RS0106040, QOR44_RS07990, SAG0045_RS0106045, SAG0045_RS0107560